Cysteine and methionine metabolism in Lactobacillus delbrueckii subsp. lactis
Subsystem of Lactobacillus delbrueckii subsp. lactis strain CNRZ700 (Tjmoutinho/Lactobacillus), a genome-scale metabolic model of Lactobacillus delbrueckii subsp. lactis. It holds 14 reactions and 12 genes.
The model file names no subsystems; reactions are grouped by the subsystem or pathway that their identifiers have in BiGG, VMH, KEGG or MetaCyc, so a group may be only a fragment of its pathway.

1. acetyl-CoA:L-serine O-acetyltransferase (rxn00423_c), EC 2.3.1.30
   Acetyl-CoA + L-Serine -> CoA + O-Acetyl-L-serine  (cytosol)
   Genes: 29397_._10_._peg_._430

2. O3-acetyl-L-serine:hydrogen-sulfide 2-amino-2-carboxyethyltransferase (rxn00649_c), EC 2.5.1.47, 2.5.1.65
   H2S + O-Acetyl-L-serine -> Acetate + L-Cysteine  (cytosol)
   Genes: 29397_._10_._peg_._551

3. O-Acetyl-L-homoserine succinate-lyase (adding cysteine) (rxn02302_c), EC 2.5.1.48
   L-Cysteine + O-Acetyl-L-homoserine <-> Acetate + H+ + Cystathionine  (cytosol)
   Genes: 29397_._10_._peg_._519

4. L-Cysteine hydrogen-sulfide-lyase (deaminating; pyruvate-forming) (rxn00566_c), EC 4.1.99.1, 4.4.1.1, 4.4.1.28
   H2O + L-Cysteine -> NH3 + Pyruvate + H+ + H2S  (cytosol)
   Genes: 29397_._10_._peg_._429

5. O4-succinyl-L-homoserine:hydrogen sulfide S-(3-amino-3-carboxypropyl)transferase (rxn05957_c), EC 2.5.1.-, 2.5.1.48
   H2S + O-Succinyl-L-homoserine -> Succinate + Homocysteine  (cytosol)
   Genes: 29397_._10_._peg_._598

6. S-Adenosyl-L-methionine:L-homocysteine S-methyltransferase (rxn00452_c), EC 2.1.1.10
   S-Adenosyl-L-methionine + Homocysteine -> S-Adenosyl-homocysteine + L-Methionine + H+  (cytosol)
   Genes: 29397_._10_._peg_._1653

7. S-Adenosyl-L-homocysteine homocysteinylribohydrolase (rxn00143_c), EC 3.2.2.9
   H2O + S-Adenosyl-homocysteine <-> Adenine + S-Ribosylhomocysteine  (cytosol)
   Genes: 29397_._10_._peg_._58 and 29397_._10_._peg_._58

8. Methylthioadenosine methylthioribohydrolase (rxn01021_c), EC 3.2.2.16, 3.2.2.9
   H2O + 5-Methylthioadenosine <-> Adenine + 5-Methylthio-D-ribose  (cytosol)
   Genes: 29397_._10_._peg_._58 and 29397_._10_._peg_._58

9. ATP:L-methionine S-adenosyltransferase (rxn00126_c), EC 2.5.1.6
   H2O + ATP + L-Methionine -> Phosphate + PPi + S-Adenosyl-L-methionine + H+  (cytosol)
   Genes: 29397_._10_._peg_._2097

10. O-acetyl-L-homoserine:hydrogen sulfide S-(3-amino-3-carboxypropyl)transferase (rxn00952_c), EC 2.5.1.49, 4.2.99.10
   H2S + O-Acetyl-L-homoserine -> Acetate + Homocysteine  (cytosol)
   Genes: 29397_._10_._peg_._598

11. O-acetyl-L-homoserine acetate-lyase (L-homocysteine forming) (rxn06078_c)
   H2S2O3 + O-Acetyl-L-homoserine + trdrd -> Acetate + H+ + Sulfite + Homocysteine + trdox  (cytosol)
   Genes: 29397_._10_._peg_._598

12. 3-Mercaptolactate:NAD+ oxidoreductase (rxn02228_c), EC 1.1.1.27
   NAD + 3-Mercaptolactate <-> NADH + H+ + Mercaptopyruvate  (cytosol)
   Genes: 29397_._10_._peg_._1136 or 29397_._10_._peg_._1165

13. Succinyl-CoA:L-homoserine O-succinyltransferase (rxn01304_c), EC 2.3.1.46
   Succinyl-CoA + L-Homoserine -> CoA + O-Succinyl-L-homoserine  (cytosol)
   Genes: 29397_._10_._peg_._550 or 29397_._10_._peg_._949

14. O-Succinyl-L-homoserine succinate-lyase (deaminating; 2-oxobutanoate-forming) (rxn00740_c), EC 2.5.1.48, 4.3.1.-
   H2O + O-Succinyl-L-homoserine -> NH3 + Succinate + H+ + 2-Oxobutyrate  (cytosol)
   Genes: 29397_._10_._peg_._519

Genes: 29397_._10_._peg_._430, 29397_._10_._peg_._58, 29397_._10_._peg_._1653, 29397_._10_._peg_._551, 29397_._10_._peg_._598, 29397_._10_._peg_._429, 29397_._10_._peg_._2097, 29397_._10_._peg_._519, 29397_._10_._peg_._1136, 29397_._10_._peg_._1165, 29397_._10_._peg_._550, 29397_._10_._peg_._949